One subsystem of 1776.13 (emmamglass/ProbioticsAndWomensHealth), a genome-scale metabolic model of Mycolicibacterium flavescens: 12 reactions and 17 genes.
The model file names no subsystems; reactions are grouped by the subsystem or pathway that their identifiers have in BiGG, VMH, KEGG or MetaCyc, so a group may be only a fragment of its pathway.
Identifiers like mrh:MycrhN_5342 are KEGG genes, often of other species, which seem to stand in for this genome's matching genes.

- R-S-Glutathione + H2O <-> R-S-Cysteinylglycine + L-Glutamate in the cytosol. (5-Glutamyl)-peptide:amino-acid 5-glutamyltransferase (EC 2.3.2.2), encoded by mrh:MycrhN_5342.
- ATP + L-Glutamate + L-Cysteine -> gamma-Glutamylcysteine + ADP + Phosphate + H+ in the cytosol. Gamma-Glutamylcysteine Synthetase (EC 6.3.2.2), encoded by actn:L083_6429 or mphl:MPHLCCUG_00874 or req:REQ_04660 or mphl:MPHLCCUG_04606 or fra:Francci3_2911 or mrh:MycrhN_2098.
- gamma-Glutamylcysteine -> 5-Oxoproline + L-Cysteine in the cytosol. (5-L-Glutamyl)-L-amino-acid 5-glutamyltransferase (cyclizing) (EC 2.3.2.4), encoded by tsn:W908_04880 or mvu:Metvu_1295.
- Cys-Gly + H2O <-> Glycine + L-Cysteine in the cytosol. L-cysteinylglycine dipeptidase (EC 3.4.11.1, 3.4.11.2, 3.4.11.23), encoded by caci:CLOAM1498 or mrh:MycrhN_4495 or mdu:MDUV_06130.
- R-S-Cysteinylglycine + H2O <-> R-S-Alanine + Glycine in the cytosol. Cytosol Aminopeptidase (EC 3.4.11.1, 3.4.11.2, 3.4.11.23), encoded by caci:CLOAM1498 or mrh:MycrhN_4495 or mdu:MDUV_06130.
- (5-L-Glutamyl)-L-amino acid <-> 5-Oxoproline + L-Amino acid in the cytosol. (5-L-Glutamyl)-L-amino-acid 5-glutamyltransferase (cyclizing) (EC 2.3.2.4), encoded by tsn:W908_04880 or mvu:Metvu_1295.
- L-Amino acid + GSH <-> (5-L-Glutamyl)-L-amino acid + Cys-Gly in the cytosol. Glutathione:L-Amino-Acid 5-Glutamyltransferase (EC 2.3.2.2), encoded by mrh:MycrhN_5342.
- H2O + GSH <-> L-Glutamate + Cys-Gly in the cytosol. Glutathione Gamma-Glutamylaminopeptidase (EC 2.3.2.2, 3.4.19.13), encoded by mrh:MycrhN_5342.
- S-Adenosylmethioninamine + Cadaverine <-> Aminopropylcadaverine + H+ + 5-Methylthioadenosine in the cytosol. S-adenosylmethioninamine:cadaverine 3-aminopropyltransferase (EC 2.5.1.16), encoded by mjl:Mjls_1862.
- NADP + Isocitrate -> NADPH + CO2 + 2-Oxoglutarate in the cytosol. Isocitrate Dehydrogenase (Nadp+) (EC 1.1.1.42), encoded by msa:Mycsm_01187.
- Oxidized glutathione + NADPH + H+ <-> NADP + 2 GSH in the cytosol. Glutathione Reductase (Nadph) (EC 1.6.4.2, 1.8.1.7), encoded by mzh:Mzhil_1631 or slm:BIZ42_04010.
- H2O2 + 2 GSH -> 2 H2O + Oxidized glutathione in the cytosol. GLUTATHIONE PEROXIDASE 6 (EC 1.11.1.9), encoded by mrh:MycrhN_2499.

Genes: actn:L083_6429, mphl:MPHLCCUG_00874, req:REQ_04660, mphl:MPHLCCUG_04606, fra:Francci3_2911, mrh:MycrhN_2098, mzh:Mzhil_1631, slm:BIZ42_04010, caci:CLOAM1498, mrh:MycrhN_4495, mdu:MDUV_06130, mrh:MycrhN_5342, tsn:W908_04880, mvu:Metvu_1295, mjl:Mjls_1862, msa:Mycsm_01187, mrh:MycrhN_2499

Subsystem: Glutathione metabolism